Naphthalene degradation in Paucilactobacillus hokkaidonensis
Subsystem of Lactobacillus hokkaidonensis strain DSM 26202 (Tjmoutinho/Lactobacillus), a genome-scale metabolic model of Paucilactobacillus hokkaidonensis. It holds 7 reactions and 9 genes.
The model file names no subsystems; reactions are grouped by the subsystem or pathway that their identifiers have in BiGG, VMH, KEGG or MetaCyc, so a group may be only a fragment of its pathway.

1. rxn04723, EC 1.2.1.-
   H2O + NAD + 3-Methylsalicylaldehyde <-> NADH + 2 H+ + 3-Methylsalicylate  (cytosol)
   Genes: 1193095_._8_._peg_._363 or 1193095_._8_._peg_._923

2. (2-naphthyl)methanol:NAD+ oxidoreductase, EC 1.1.1.1
   NAD + (2-Naphthyl)methanol <-> NADH + H+ + 2-Naphthaldehyde  (cytosol)
   Genes: 1193095_._8_._peg_._10 or 1193095_._8_._peg_._1195 or 1193095_._8_._peg_._1930 or 1193095_._8_._peg_._2238 or 1193095_._8_._peg_._2262 or 1193095_._8_._peg_._2271 or 1193095_._8_._peg_._848

3. rxn04737, EC 1.2.1.-
   H2O + NAD + 2-Naphthaldehyde <-> NADH + 2 H+ + 2-Naphthoic acid  (cytosol)
   Genes: 1193095_._8_._peg_._363 or 1193095_._8_._peg_._923

4. salicylaldehyde:NAD+ oxidoreductase, EC 1.2.1.-, 1.2.1.65
   H2O + NAD + Salicylaldehyde <-> NADH + 2 H+ + SALC  (cytosol)
   Genes: 1193095_._8_._peg_._363 or 1193095_._8_._peg_._923

5. 1-hydroxymethylnaphthalene:NAD+ oxidoreductase, EC 1.1.1.1
   NAD + 1-Naphthalenemethanol <-> NADH + H+ + 1-Naphthaldehyde  (cytosol)
   Genes: 1193095_._8_._peg_._10 or 1193095_._8_._peg_._1195 or 1193095_._8_._peg_._1930 or 1193095_._8_._peg_._2238 or 1193095_._8_._peg_._2262 or 1193095_._8_._peg_._2271 or 1193095_._8_._peg_._848

6. rxn04727, EC 1.2.1.-
   H2O + NAD + 1-Naphthaldehyde <-> NADH + 2 H+ + 1-Naphthoic acid  (cytosol)
   Genes: 1193095_._8_._peg_._363 or 1193095_._8_._peg_._923

7. rxn04744, EC 1.2.1.-
   H2O + NAD + 4-Hydroxymethylsalicylaldehyde <-> NADH + 2 H+ + 4-Hydroxymethylsalicylate  (cytosol)
   Genes: 1193095_._8_._peg_._363 or 1193095_._8_._peg_._923